Pathway: Metabolic pathways - Cavia porcellus (domestic guinea pig) (part 6 of 15)
KEGG pathway cpoc01100
Organism: Cavia porcellus (domestic guinea pig) (Eukaryotes > Animals > Mammals > Rodents)
Projected from a reference pathway through KEGG orthologs, so not all of it need apply to this organism.

Conjugated bile acid biosynthesis, cholate => taurocholate/glycocholate (module M00106, complete in this genome):
1. Cholic acid <=> Choloyl-CoA. ATP + Cholic acid + CoA <=> AMP + Diphosphate + Choloyl-CoA (R02794, EC 6.2.1.7). Catalysed by solute carrier family 27 (fatty acid transporter), member 5: Slc27a5 (100717817).
2. Choloyl-CoA <=> Taurocholate. Choloyl-CoA + Taurine <=> CoA + Taurocholate (R03720, EC 2.3.1.65). Catalysed by bile acid-CoA:amino acid N-acyltransferase: Baat (100719696), Baat (100719973).
3. From the product of step 1: Choloyl-CoA <=> Glycocholate. Choloyl-CoA + Glycine <=> CoA + Glycocholate (R03718, EC 2.3.1.65). Catalysed by bile acid-CoA:amino acid N-acyltransferase: Baat.

Proline biosynthesis, glutamate => proline (module M00015, complete in this genome):
1. L-Glutamate <=> L-Glutamyl 5-phosphate. ATP + L-Glutamate <=> ADP + L-Glutamyl 5-phosphate (R00239, EC 2.7.2.11). Catalysed by delta-1-pyrroline-5-carboxylate synthetase: Aldh18a1 (100716882).
2. L-Glutamyl 5-phosphate <=> L-Glutamate 5-semialdehyde. L-Glutamate 5-semialdehyde + Orthophosphate + NADP+ <=> L-Glutamyl 5-phosphate + NADPH + H+ (R03313, EC 1.2.1.41). Catalysed by delta-1-pyrroline-5-carboxylate synthetase: Aldh18a1.
3. L-Glutamate 5-semialdehyde <=> (S)-1-Pyrroline-5-carboxylate. L-Glutamate 5-semialdehyde <=> (S)-1-Pyrroline-5-carboxylate + H2O (R03314). Non-enzymatic.
4. (S)-1-Pyrroline-5-carboxylate <=> L-Proline. Reaction R01251 (Pycr2, Pycr3, Pycr1), as in step 3 of module M00972.

Acylglycerol degradation (module M00098, complete in this genome):
1. Triacylglycerol <=> 1,2-Diacyl-sn-glycerol. Triacylglycerol + H2O <=> 1,2-Diacyl-sn-glycerol + Fatty acid (R02250, EC 3.1.1.3). Catalysed by bile salt-stimulated lipase: Cel (100724301); patatin-like phospholipase domain-containing protein 3: Pnpla3 (100723270); pancreatic triacylglycerol lipase: Pnlip (100135601); pancreatic lipase-related protein 1: Pnliprp1 (100721954); pancreatic lipase-related protein 2: Pnliprp2 (100301988); gastric triacylglycerol lipase: Lipf (100724215); patatin-like phospholipase domain-containing protein 2: Pnpla2 (100732516); hepatic triacylglycerol lipase: Lipc (100718726); endothelial lipase: Lipg (100716001).
2. 1,2-Diacyl-sn-glycerol <=> 1-Acylglycerol. 1,2-Diacyl-sn-glycerol + H2O <=> 1-Acylglycerol + Fatty acid (R02687, EC 3.1.1.3). Catalysed by bile salt-stimulated lipase: Cel; patatin-like phospholipase domain-containing protein 3: Pnpla3; pancreatic triacylglycerol lipase: Pnlip; pancreatic lipase-related protein 1: Pnliprp1; pancreatic lipase-related protein 2: Pnliprp2; gastric triacylglycerol lipase: Lipf; patatin-like phospholipase domain-containing protein 2: Pnpla2; hepatic triacylglycerol lipase: Lipc; endothelial lipase: Lipg.
3. 1-Acylglycerol <=> Glycerol. 1-Acylglycerol + H2O <=> Glycerol + Fatty acid (R01351, EC 3.1.1.23). Catalysed by acylglycerol lipase: Mgll (100723216); abhydrolase domain-containing protein 16A: Abhd16a (100731667).

Propanoyl-CoA metabolism, propanoyl-CoA => succinyl-CoA (module M00741, complete in this genome):
1. Propanoyl-CoA <=> (S)-Methylmalonyl-CoA. ATP + Propanoyl-CoA + HCO3- <=> ADP + Orthophosphate + (S)-Methylmalonyl-CoA (R01859, EC 6.4.1.3). Catalysed by propionyl-CoA carboxylase alpha subunit: Pcca (100722933); propionyl-CoA carboxylase beta subunit: Pccb (100729570).
2. (S)-Methylmalonyl-CoA <=> (R)-Methylmalonyl-CoA. (R)-Methylmalonyl-CoA <=> (S)-Methylmalonyl-CoA (R02765, EC 5.1.99.1). Catalysed by methylmalonyl-CoA/ethylmalonyl-CoA epimerase: Mcee (100715623).
3. (R)-Methylmalonyl-CoA <=> Succinyl-CoA (R00833, EC 5.4.99.2). Catalysed by methylmalonyl-CoA mutase: Mmut (100728163).

Betaine biosynthesis, choline => betaine (module M00555, complete in this genome):
1. Choline <=> Betaine aldehyde. Choline + Acceptor <=> Betaine aldehyde + Reduced acceptor (R01025, EC 1.1.99.1). Catalysed by choline dehydrogenase: Chdh (100725002).
2. Betaine aldehyde <=> Betaine. Betaine aldehyde + NAD+ + H2O <=> Betaine + NADH + 2 H+ (R02565, EC 1.2.1.8). Catalysed by aldehyde dehydrogenase family 7 member A1: Aldh7a1. Alternatively: Betaine aldehyde + NADP+ + H2O <=> Betaine + NADPH + 2 H+ (R02566, EC 1.2.1.8). Catalysed by aldehyde dehydrogenase family 7 member A1: Aldh7a1.

Glycosphingolipid biosynthesis, ganglio series, LacCer => GT3 (module M00069, complete in this genome):
1. Lactosylceramide <=> GM3. CMP-N-acetylneuraminate + Lactosylceramide <=> CMP + GM3 (R05937, EC 2.4.3.9). Catalysed by lactosylceramide alpha-2,3-sialyltransferase (sialyltransferase 9): St3gal5 (100728609).
2. GM3 <=> GD3. CMP-N-acetylneuraminate + GM3 <=> CMP + GD3 (R05940, EC 2.4.3.8). Catalysed by alpha-N-acetylneuraminate alpha-2,8-sialyltransferase (sialyltransferase 8A): St8sia1 (100715414).
3. GD3 <=> GT3. CMP-N-acetylneuraminate + GD3 <=> CMP + GT3 (R05947, EC 2.4.3.8). Catalysed by alpha-N-acetyl-neuraminate alpha-2,8-sialyltransferase (sialyltransferase 8E): St8sia5 (100728347); alpha-N-acetylneuraminate alpha-2,8-sialyltransferase (sialyltransferase 8A): St8sia1.

Phosphatidylcholine (PC) biosynthesis, choline => PC (module M00090, complete in this genome):
1. Choline <=> Choline phosphate. ATP + Choline <=> ADP + Choline phosphate (R01021, EC 2.7.1.32). Catalysed by choline/ethanolamine kinase: Chka (100713089), Chkb (100717693).
2. Choline phosphate <=> CDP-choline. CTP + Choline phosphate <=> Diphosphate + CDP-choline (R01890, EC 2.7.7.15). Catalysed by choline-phosphate cytidylyltransferase: Pcyt1a (100715350), Pcyt1b (100717352).
3. CDP-choline <=> Phosphatidylcholine. CDP-choline + 1,2-Diacyl-sn-glycerol <=> CMP + Phosphatidylcholine (R01321, EC 2.7.8.2). Catalysed by diacylglycerol cholinephosphotransferase: Chpt1 (100718704); choline/ethanolamine phosphotransferase: Cept1 (100736166).

Phosphatidylcholine (PC) biosynthesis, PE => PC (module M00091, complete in this genome):
1. Phosphatidylethanolamine <=> Phosphatidyl-N-methylethanolamine. S-Adenosyl-L-methionine + Phosphatidylethanolamine <=> S-Adenosyl-L-homocysteine + Phosphatidyl-N-methylethanolamine (R02056, EC 2.1.1.17). Catalysed by phosphatidylethanolamine/phosphatidyl-N-methylethanolamine N-methyltransferase: Pemt (100731090).
2. Phosphatidyl-N-methylethanolamine <=> Phosphatidyl-N-dimethylethanolamine. S-Adenosyl-L-methionine + Phosphatidyl-N-methylethanolamine <=> S-Adenosyl-L-homocysteine + Phosphatidyl-N-dimethylethanolamine (R03424, EC 2.1.1.71). Catalysed by phosphatidylethanolamine/phosphatidyl-N-methylethanolamine N-methyltransferase: Pemt.
3. Phosphatidyl-N-dimethylethanolamine <=> Phosphatidylcholine. S-Adenosyl-L-methionine + Phosphatidyl-N-dimethylethanolamine <=> S-Adenosyl-L-homocysteine + Phosphatidylcholine (R01320, EC 2.1.1.71). Catalysed by phosphatidylethanolamine/phosphatidyl-N-methylethanolamine N-methyltransferase: Pemt.

Phosphatidylethanolamine (PE) biosynthesis, ethanolamine => PE (module M00092, complete in this genome):
1. Ethanolamine <=> Ethanolamine phosphate. ATP + Ethanolamine <=> ADP + Ethanolamine phosphate (R01468, EC 2.7.1.82). Catalysed by ethanolamine kinase: Etnk1 (100721611), Etnk2 (100724316); choline/ethanolamine kinase: Chka, Chkb.
2. Ethanolamine phosphate <=> CDP-ethanolamine. CTP + Ethanolamine phosphate <=> Diphosphate + CDP-ethanolamine (R02038, EC 2.7.7.14). Catalysed by ethanolamine-phosphate cytidylyltransferase: Pcyt2 (100713811).
3. CDP-ethanolamine <=> Phosphatidylethanolamine. CDP-ethanolamine + 1,2-Diacyl-sn-glycerol <=> CMP + Phosphatidylethanolamine (R02057, EC 2.7.8.1). Catalysed by ethanolaminephosphotransferase: Selenoi (100724114); choline/ethanolamine phosphotransferase: Cept1.

Glycogen biosynthesis, glucose-1P => glycogen/starch (module M00854, complete in this genome):
1. D-Glucose 1-phosphate <=> UDP-glucose. Reaction R00289 (Ugp2), as in step 1 of module M00129.
2. UDP-glucose <=> Amylose. UDP-glucose + Amylose <=> UDP + Amylose (R00292, EC 2.4.1.11). Catalysed by glycogen synthase: Gys2 (100720245), Gys1 (100730435); glycogenin: Gyg1 (100716011).
3. From the substrate of step 1: D-Glucose 1-phosphate <=> ADP-glucose. Reaction R00948. No gene is listed for this step.
4. ADP-glucose <=> Amylose. Reaction R02421. No gene is listed for this step.
5. Amylose <=> Starch (R02110, EC 2.4.1.18). Catalysed by 1,4-alpha-glucan branching enzyme: Gbe1 (100733967).

Lipoic acid biosynthesis, animals and bacteria, octanoyl-ACP => dihydrolipoyl-H => dihydrolipoyl-E2 (module M00883, complete in this genome):
1. Octanoyl-[acp] <=> [Glycine cleavage system H]-N6-octanoyl-L-lysine. Octanoyl-[acp] + Glycine cleavage system H <=> [Glycine cleavage system H]-N6-octanoyl-L-lysine + Acyl-carrier protein (R12428, EC 2.3.1.181). Catalysed by lipoyl(octanoyl) transferase 2: Lipt2 (100734871).
2. [Glycine cleavage system H]-N6-octanoyl-L-lysine <=> Dihydrolipoylprotein. [Glycine cleavage system H]-N6-octanoyl-L-lysine + [Fe-S] cluster scaffold protein carrying a [4Fe-4S]2+ cluster + 2 S-Adenosyl-L-methionine + 2 Reduced [2Fe-2S] ferredoxin + 8 H+ <=> Dihydrolipoylprotein + [Fe-S] cluster scaffold protein + 2 Hydrogen sulfide + 4 Fe2+ + 2 L-Methionine + 2 5'-Deoxyadenosine + 2 Oxidized [2Fe-2S] ferredoxin (R12424, EC 2.8.1.8). Catalysed by lipoyl synthase: Lias (100734821).
3. Dihydrolipoylprotein <=> Enzyme N6-(dihydrolipoyl)lysine. Dihydrolipoylprotein + Lipoyl-carrier protein E2 <=> Glycine cleavage system H + Enzyme N6-(dihydrolipoyl)lysine (R12432, EC 2.3.1.204). Catalysed by lipoyltransferase 1: Lipt1 (100718684).

Betaine metabolism, animals, betaine => glycine (module M00974, complete in this genome):
1. Betaine <=> N,N-Dimethylglycine. Betaine + L-Homocysteine <=> N,N-Dimethylglycine + L-Methionine (R02821, EC 2.1.1.5). Catalysed by betaine-homocysteine S-methyltransferase: Bhmt (100724631).
2. N,N-Dimethylglycine <=> Sarcosine. N,N-Dimethylglycine + Tetrahydrofolate + Electron-transferring flavoprotein <=> Sarcosine + 5,10-Methylenetetrahydrofolate + Reduced electron-transferring flavoprotein (R01565, EC 1.5.8.4). Catalysed by dimethylglycine dehydrogenase: Dmgdh (100724353).
3. Sarcosine <=> Glycine. Sarcosine + Tetrahydrofolate + Electron-transferring flavoprotein <=> Glycine + 5,10-Methylenetetrahydrofolate + Reduced electron-transferring flavoprotein (R00611, EC 1.5.8.3). Catalysed by sarcosine dehydrogenase: Sardh (100718504).

GDP-Man biosynthesis, Man => GDP-Man (module M01015, complete in this genome):
1. D-Mannose <=> D-Mannose 6-phosphate. ATP + D-Mannose <=> ADP + D-Mannose 6-phosphate (R01326, EC 2.7.1.1). Catalysed by hexokinase: Hk3, Hkdc1, Hk1, Hk2.
2. D-Mannose 6-phosphate <=> D-Mannose 1-phosphate (R01818, EC 5.4.2.8). Catalysed by phosphomannomutase: Pmm1 (100716730), Pmm2 (100725878).
3. D-Mannose 1-phosphate <=> GDP-mannose. GTP + D-Mannose 1-phosphate <=> Diphosphate + GDP-mannose (R00885, EC 2.7.7.13). Catalysed by mannose-1-phosphate guanylyltransferase: Gmppa (100732912), Gmppb (100735495).

GABA biosynthesis, eukaryotes, putrescine => GABA (module M00135, complete in this genome):
1. Putrescine <=> N-Acetylputrescine. Reaction R01156. No gene is listed for this step.
2. N-Acetylputrescine <=> N4-Acetylaminobutanal. N-Acetylputrescine + H2O + Oxygen <=> N4-Acetylaminobutanal + Ammonia + Hydrogen peroxide (R04025, EC 1.4.3.4). Catalysed by monoamine oxidase: Maob (100135573), Maoa (100714848), 100733580.
3. N4-Acetylaminobutanal <=> 4-Acetamidobutanoate. N4-Acetylaminobutanal + NAD+ + H2O <=> 4-Acetamidobutanoate + NADH + H+ (R05050, EC 1.2.1.3). Catalysed by aldehyde dehydrogenase (NAD+): Aldh16a1 (100727478), Aldh3a2 (100728950), Aldh2 (100730314), Aldh1b1 (100734441); aldehyde dehydrogenase family 9 member A1: Aldh9a1 (100732288); aldehyde dehydrogenase family 7 member A1: Aldh7a1.
4. 4-Acetamidobutanoate <=> 4-Aminobutanoate. Reaction R01987. No gene is listed for this step.

Lactosylceramide biosynthesis (module M00066, complete in this genome):
1. N-Acylsphingosine <=> Glucosylceramide. UDP-glucose + N-Acylsphingosine <=> UDP + Glucosylceramide (R01497, EC 2.4.1.80). Catalysed by ceramide glucosyltransferase: Ugcg (100730880).
2. Glucosylceramide <=> Lactosylceramide. Glucosylceramide + UDP-alpha-D-galactose <=> Lactosylceramide + UDP (R03354, EC 2.4.1.274). Catalysed by beta-1,4-galactosyltransferase 6: B4galt6 (100715716); beta-1,4-galactosyltransferase 5: B4galt5 (100734895).

Glutathione biosynthesis, glutamate => glutathione (module M00118, complete in this genome):
1. L-Glutamate <=> gamma-L-Glutamyl-L-cysteine. ATP + L-Glutamate + L-Cysteine <=> ADP + Orthophosphate + gamma-L-Glutamyl-L-cysteine (R00894, EC 6.3.2.2). Catalysed by glutamate---cysteine ligase catalytic subunit: Gclc (100726181); glutamate---cysteine ligase regulatory subunit: Gclm (100725164).
2. gamma-L-Glutamyl-L-cysteine <=> Glutathione. ATP + gamma-L-Glutamyl-L-cysteine + Glycine <=> ADP + Orthophosphate + Glutathione (R00497, EC 6.3.2.3). Catalysed by glutathione synthase: Gss (100734620).

Cholecalciferol biosynthesis (module M00103, complete in this genome):
1. 7-Dehydrocholesterol <=> Vitamin D3. 7-Dehydrocholesterol + hn <=> Vitamin D3 (R03311). Non-enzymatic.
2. Vitamin D3 <=> Calcidiol. Calcidiol + [Oxidized NADPH---hemoprotein reductase] + H2O <=> Vitamin D3 + [Reduced NADPH---hemoprotein reductase] + Oxygen (R03611, EC 1.14.14.24). Catalysed by vitamin D 25-hydroxylase: 100714928.
3. Calcidiol <=> Calcitriol. Calcidiol + 2 Reduced adrenal ferredoxin + 2 H+ + Oxygen <=> Calcitriol + Oxidized adrenal ferredoxin + H2O (R03610, EC 1.14.15.18). Catalysed by calcidiol 1-monooxygenase (25-hydroxyvitamin D3 1alpha-hydroxylase): 100717678.

Sphingosine degradation (module M00100, complete in this genome):
1. Sphingosine <=> Sphingosine 1-phosphate. Sphingosine + ATP <=> Sphingosine 1-phosphate + ADP (R01926, EC 2.7.1.91). Catalysed by sphingosine kinase: Sphk1 (100727266), Sphk2 (100730608).
2. Sphingosine 1-phosphate <=> Ethanolamine phosphate. Sphingosine 1-phosphate <=> Ethanolamine phosphate + Hexadecenal (R06516, EC 4.1.2.27). Catalysed by sphinganine-1-phosphate aldolase: Sgpl1 (100722554).

Glycosphingolipid biosynthesis, globo-series, LacCer => Gb4Cer (module M00068, complete in this genome):
1. Lactosylceramide <=> Globotriaosylceramide. UDP-D-galactose + Lactosylceramide <=> UDP + Globotriaosylceramide (R05960, EC 2.4.1.228). Catalysed by lactosylceramide 4-alpha-galactosyltransferase: A4galt (100721247).
2. Globotriaosylceramide <=> Globoside. UDP-N-acetyl-D-galactosamine + Globotriaosylceramide <=> UDP + Globoside (R05962, EC 2.4.1.79). Catalysed by galactosylgalactosylglucosylceramide beta-D-acetylgalactosaminyltransferase: B3galnt1 (100729840).

Glycosphingolipid biosynthesis, lacto-series, LacCer => Lc4Cer (module M00070, complete in this genome):
1. Lactosylceramide <=> Lc3Cer. UDP-N-acetyl-D-glucosamine + Lactosylceramide <=> UDP + Lc3Cer (R05971, EC 2.4.1.206). Catalysed by beta-1,3-N-acetylglucosaminyltransferase 5: B3gnt5 (100721740).
2. Lc3Cer <=> Lc4Cer. UDP-D-galactose + Lc3Cer <=> UDP + Lc4Cer (R06006, EC 2.4.1.86). Catalysed by beta-1,3-galactosyltransferase 5: B3galt5 (100735714); beta-1,3-galactosyltransferase 1: B3galt1 (100714162); beta-1,3-galactosyltransferase 2: B3galt2 (100713957).

Glycogen degradation, glycogen => glucose-6P (module M00855, complete in this genome):
1. Starch <=> D-Glucose 1-phosphate. Starch + Orthophosphate <=> Amylose + D-Glucose 1-phosphate (R02111, EC 2.4.1.1). Catalysed by glycogen phosphorylase: Pygl (100721433), Pygm (100722429), Pygb (100730114); glycogen debranching enzyme: Agl (100721296).
2. D-Glucose 1-phosphate <=> D-Glucose 6-phosphate (R08639, EC 5.4.2.2). Catalysed by phosphoglucomutase: Pgm1 (100721478).

GDP-L-Fuc biosynthesis, GDP-Man => GDP-L-Fuc (module M01016, complete in this genome):
1. GDP-mannose <=> GDP-4-dehydro-6-deoxy-D-mannose. GDP-mannose <=> GDP-4-dehydro-6-deoxy-D-mannose + H2O (R00888, EC 4.2.1.47). Catalysed by GDPmannose 4,6-dehydratase: Gmds (100720111).
2. GDP-4-dehydro-6-deoxy-D-mannose <=> GDP-L-fucose. GDP-L-fucose + NADP+ <=> GDP-4-dehydro-6-deoxy-D-mannose + NADPH + H+ (R05692, EC 1.1.1.271). Catalysed by GDP-L-fucose synthase: Gfus (100733475).

GDP-L-Fuc biosynthesis, L-Fuc => GDP-L-Fuc (module M01001, complete in this genome):
1. L-Fucose <=> L-Fucose 1-phosphate. ATP + L-Fucose <=> ADP + L-Fucose 1-phosphate (R03161, EC 2.7.1.52). Catalysed by fucokinase: Fcsk (100717941).
2. L-Fucose 1-phosphate <=> GDP-L-fucose. GTP + L-Fucose 1-phosphate <=> Diphosphate + GDP-L-fucose (R01951, EC 2.7.7.30). Catalysed by fucose-1-phosphate guanylyltransferase: Fpgt (100718633).

Bile acid biosynthesis, cholesterol => cholate/chenodeoxycholate (module M00104, partly present):
1. Cholesterol <=> 7alpha-Hydroxycholesterol. Cholesterol + Oxygen + [Reduced NADPH---hemoprotein reductase] <=> 7alpha-Hydroxycholesterol + [Oxidized NADPH---hemoprotein reductase] + H2O (R01463, EC 1.14.14.23). Catalysed by cholesterol 7alpha-monooxygenase: Cyp7a1 (100337633).
2. 7alpha-Hydroxycholesterol <=> 7alpha-Hydroxycholest-4-en-3-one. 7alpha-Hydroxycholesterol + NAD+ <=> 7alpha-Hydroxycholest-4-en-3-one + NADH + H+ (R04263, EC 1.1.1.181). Catalysed by cholest-5-ene-3beta,7alpha-diol 3beta-dehydrogenase: Hsd3b7 (100716211).
3. 7alpha-Hydroxycholest-4-en-3-one <=> 4-Cholesten-7alpha,12alpha-diol-3-one. 7alpha-Hydroxycholest-4-en-3-one + [Reduced NADPH---hemoprotein reductase] + Oxygen <=> 4-Cholesten-7alpha,12alpha-diol-3-one + [Oxidized NADPH---hemoprotein reductase] + H2O (R04826, EC 1.14.14.139). Catalysed by sterol 12-alpha-hydroxylase: 100734566, 100734845.
4. 4-Cholesten-7alpha,12alpha-diol-3-one <=> 7alpha,12alpha-Dihydroxy-5beta-cholestan-3-one. 7alpha,12alpha-Dihydroxy-5beta-cholestan-3-one + NADP+ <=> 4-Cholesten-7alpha,12alpha-diol-3-one + NADPH + H+ (R04823, EC 1.3.1.3). Catalysed by 3-oxo-5-beta-steroid 4-dehydrogenase: Akr1d1 (100713034).
5. 7alpha,12alpha-Dihydroxy-5beta-cholestan-3-one <=> 3alpha,7alpha,12alpha-Trihydroxy-5beta-cholestane. Reaction R04824 or R04825. No gene is listed for this step.
6. 3alpha,7alpha,12alpha-Trihydroxy-5beta-cholestane <=> 3alpha,7alpha,12alpha,26-Tetrahydroxy-5beta-cholestane. 3alpha,7alpha,12alpha-Trihydroxy-5beta-cholestane + Oxygen + 2 H+ + 2 Reduced adrenal ferredoxin <=> 3alpha,7alpha,12alpha,26-Tetrahydroxy-5beta-cholestane + H2O + 2 Oxidized adrenal ferredoxin (R04807, EC 1.14.15.15). Catalysed by cholestanetriol 26-monooxygenase: 100725007.
7. 3alpha,7alpha,12alpha,26-Tetrahydroxy-5beta-cholestane <=> 3alpha,7alpha,12alpha-Trihydroxy-5beta-cholestan-26-al (R08759, EC 1.14.15.15). Catalysed by cholestanetriol 26-monooxygenase: 100725007.
8. 3alpha,7alpha,12alpha-Trihydroxy-5beta-cholestan-26-al <=> 3alpha,7alpha,12alpha-Trihydroxy-5beta-cholestanoate. 3alpha,7alpha,12alpha-Trihydroxy-5beta-cholestan-26-al + Oxygen + 2 H+ + 2 Reduced adrenal ferredoxin <=> 3alpha,7alpha,12alpha-Trihydroxy-5beta-cholestanoate + H2O + 2 Oxidized adrenal ferredoxin (R08761, EC 1.14.15.15). Catalysed by cholestanetriol 26-monooxygenase: 100725007.
9. 3alpha,7alpha,12alpha-Trihydroxy-5beta-cholestanoate <=> (25R)-3alpha,7alpha,12alpha-Trihydroxy-5beta-cholestan-26-oyl-CoA. 3alpha,7alpha,12alpha-Trihydroxy-5beta-cholestanoate + ATP + CoA <=> (25R)-3alpha,7alpha,12alpha-Trihydroxy-5beta-cholestan-26-oyl-CoA + AMP + Diphosphate (R08733, EC 6.2.1.7). Catalysed by solute carrier family 27 (fatty acid transporter), member 5: Slc27a5.
10. (25R)-3alpha,7alpha,12alpha-Trihydroxy-5beta-cholestan-26-oyl-CoA <=> (25S)-3alpha,7alpha,12alpha-Trihydroxy-5beta-cholestan-26-oyl-CoA (R08734, EC 5.1.99.4). Catalysed by alpha-methylacyl-CoA racemase: Amacr (100715601).
11. (25S)-3alpha,7alpha,12alpha-Trihydroxy-5beta-cholestan-26-oyl-CoA <=> (24E)-3alpha,7alpha,12alpha-Trihydroxy-5beta-cholest-24-enoyl-CoA. Reaction R08735 (Acox2), as in step 1 of module M00862.
12. (24E)-3alpha,7alpha,12alpha-Trihydroxy-5beta-cholest-24-enoyl-CoA <=> (24R,25R)-3alpha,7alpha,12alpha,24-Tetrahydroxy-5beta-cholestanoyl-CoA. Reaction R04813 (Hsd17b4), as in step 2 of module M00862.
13. (24R,25R)-3alpha,7alpha,12alpha,24-Tetrahydroxy-5beta-cholestanoyl-CoA <=> 3alpha,7alpha,12alpha-Trihydroxy-5beta-24-oxocholestanoyl-CoA. Reaction R04812 (Hsd17b4), as in step 3 of module M00862.
14. 3alpha,7alpha,12alpha-Trihydroxy-5beta-24-oxocholestanoyl-CoA <=> Choloyl-CoA. Reaction R03719 (Scp2), as in step 4 of module M00862.
15. Choloyl-CoA <=> Cholic acid. Choloyl-CoA + H2O <=> Cholic acid + CoA (R07296, EC 3.1.2.27). Catalysed by bile acid-CoA:amino acid N-acyltransferase: Baat; acyl-CoA thioesterase 8: Acot8 (100728225).
16. From the product of step 2: 7alpha-Hydroxycholest-4-en-3-one <=> 7alpha-Hydroxy-5beta-cholestan-3-one. 7alpha-Hydroxy-5beta-cholestan-3-one + NADP+ <=> 7alpha-Hydroxycholest-4-en-3-one + NADPH + H+ (R04817, EC 1.3.1.3). Catalysed by 3-oxo-5-beta-steroid 4-dehydrogenase: Akr1d1.
17. 7alpha-Hydroxy-5beta-cholestan-3-one <=> 3alpha,7alpha-Dihydroxy-5beta-cholestane. Reaction R04818 or R04819. No gene is listed for this step.
18. 3alpha,7alpha-Dihydroxy-5beta-cholestane <=> 3alpha,7alpha,26-Trihydroxy-5beta-cholestane. 3alpha,7alpha-Dihydroxy-5beta-cholestane + Oxygen + 2 H+ + 2 Reduced adrenal ferredoxin <=> 3alpha,7alpha,26-Trihydroxy-5beta-cholestane + H2O + 2 Oxidized adrenal ferredoxin (R04806, EC 1.14.15.15). Catalysed by cholestanetriol 26-monooxygenase: 100725007.
19. 3alpha,7alpha,26-Trihydroxy-5beta-cholestane <=> 3alpha,7alpha-Dihydroxy-5beta-cholestan-26-al (R08758, EC 1.14.15.15). Catalysed by cholestanetriol 26-monooxygenase: 100725007.
20. 3alpha,7alpha-Dihydroxy-5beta-cholestan-26-al <=> 3alpha,7alpha-Dihydroxy-5beta-cholestanate. 3alpha,7alpha-Dihydroxy-5beta-cholestan-26-al + Oxygen + 2 H+ + 2 Reduced adrenal ferredoxin <=> 3alpha,7alpha-Dihydroxy-5beta-cholestanate + H2O + 2 Oxidized adrenal ferredoxin (R08760, EC 1.14.15.15). Catalysed by cholestanetriol 26-monooxygenase: 100725007.
21. 3alpha,7alpha-Dihydroxy-5beta-cholestanate <=> (25R)-3alpha,7alpha-Dihydroxy-5beta-cholestanoyl-CoA. 3alpha,7alpha-Dihydroxy-5beta-cholestanate + ATP + CoA <=> (25R)-3alpha,7alpha-Dihydroxy-5beta-cholestanoyl-CoA + AMP + Diphosphate (R08738, EC 6.2.1.7). Catalysed by solute carrier family 27 (fatty acid transporter), member 5: Slc27a5.
22. (25R)-3alpha,7alpha-Dihydroxy-5beta-cholestanoyl-CoA <=> (25S)-3alpha,7alpha-Dihydroxy-5beta-cholestanoyl-CoA (R08739, EC 5.1.99.4). Catalysed by alpha-methylacyl-CoA racemase: Amacr.
23. (25S)-3alpha,7alpha-Dihydroxy-5beta-cholestanoyl-CoA <=> (24E)-3alpha,7alpha-Dihydroxy-5beta-cholest-24-enoyl-CoA. Reaction R08740 (Acox2), as in step 5 of module M00862.
24. (24E)-3alpha,7alpha-Dihydroxy-5beta-cholest-24-enoyl-CoA <=> (24R,25R)-3alpha,7alpha,24-Trihydroxy-5beta-cholestanoyl-CoA. Reaction R04809 (Hsd17b4), as in step 6 of module M00862.
25. (24R,25R)-3alpha,7alpha,24-Trihydroxy-5beta-cholestanoyl-CoA <=> 3alpha,7alpha-Dihydroxy-5beta-24-oxocholestanoyl-CoA. Reaction R04810 (Hsd17b4), as in step 7 of module M00862.
26. 3alpha,7alpha-Dihydroxy-5beta-24-oxocholestanoyl-CoA <=> Chenodeoxycholoyl-CoA. Reaction R04811 (Scp2), as in step 8 of module M00862.
27. Chenodeoxycholoyl-CoA <=> Chenodeoxycholate. Chenodeoxycholate + CoA <=> Chenodeoxycholoyl-CoA + H2O (R03974, EC 3.1.2.27). Catalysed by bile acid-CoA:amino acid N-acyltransferase: Baat; acyl-CoA thioesterase 8: Acot8.

Photorespiration (module M00532, partly present):
1. D-Ribulose 1,5-bisphosphate <=> 2-Phosphoglycolate + 3-Phospho-D-glycerate. Reaction R03140. No gene is listed for this step.
2. 2-Phosphoglycolate <=> Glycolate. 2-Phosphoglycolate + H2O <=> Glycolate + Orthophosphate (R01334, EC 3.1.3.18). Catalysed by phosphoglycolate phosphatase: Pgp (100733734).
3. Glycolate + Oxygen <=> Glyoxylate + Hydrogen peroxide (R00475, EC 1.1.3.15). Catalysed by (S)-2-hydroxy-acid oxidase: Hao1 (100732140).
4. Hydrogen peroxide => Oxygen. 2 Hydrogen peroxide <=> Oxygen + 2 H2O (R00009, EC 1.11.1.6). Catalysed by catalase: Cat (100135492).
5. From the product of step 3: Glyoxylate + L-Glutamate <=> 2-Oxoglutarate + Glycine. Glycine + 2-Oxoglutarate <=> Glyoxylate + L-Glutamate (R00372, EC 2.6.1.44). Catalysed by alanine-glyoxylate transaminase / (R)-3-amino-2-methylpropionate-pyruvate transaminase: Agxt2 (100714301); alanine-glyoxylate transaminase / serine-glyoxylate transaminase / serine-pyruvate transaminase: Agxt (100732498).
Alternative to step 5: Glyoxylate <=> Glycine. L-Alanine + Glyoxylate <=> Pyruvate + Glycine (R00369, EC 2.6.1.44). Catalysed by alanine-glyoxylate transaminase / (R)-3-amino-2-methylpropionate-pyruvate transaminase: Agxt2; alanine-glyoxylate transaminase / serine-glyoxylate transaminase / serine-pyruvate transaminase: Agxt.
6. Glycine <=> L-Serine. Reaction R00945 (Shmt2, Shmt1), as in step 1 of module M00141.
7. L-Serine + Glyoxylate <=> Hydroxypyruvate + Glycine (R00588, EC 2.6.1.45). Catalysed by alanine-glyoxylate transaminase / serine-glyoxylate transaminase / serine-pyruvate transaminase: Agxt.
8. Hydroxypyruvate <=> D-Glycerate. D-Glycerate + NAD+ <=> Hydroxypyruvate + NADH + H+ (R01388, EC 1.1.1.81). Catalysed by glyoxylate/hydroxypyruvate reductase: Grhpr (100713105). Alternatively: D-Glycerate + NADP+ <=> Hydroxypyruvate + NADPH + H+ (R01392, EC 1.1.1.79, 1.1.1.81). Catalysed by glyoxylate/hydroxypyruvate reductase: Grhpr.
9. D-Glycerate <=> 3-Phospho-D-glycerate. Reaction R01514. No gene is listed for this step.
10. From the product of step 7: Glycine <=> Ammonia. Reaction R01221 (Gldc, Dld, Amt, Gcsh), as in step 4 of module M00621.

Tetrahydrofolate biosynthesis, GTP => THF (module M00126, partly present):
1. GTP <=> Formamidopyrimidine nucleoside triphosphate. Reaction R00428 (Gch1), as in step 1 of module M00842.
2. Formamidopyrimidine nucleoside triphosphate <=> 2,5-Diaminopyrimidine nucleoside triphosphate. Reaction R05046 (Gch1), as in step 2 of module M00842.
3. 2,5-Diaminopyrimidine nucleoside triphosphate <=> 2,5-Diamino-6-(5'-triphosphoryl-3',4'-trihydroxy-2'-oxopentyl)-amino-4-oxopyrimidine. Reaction R05048 (Gch1), as in step 3 of module M00842.
4. 2,5-Diamino-6-(5'-triphosphoryl-3',4'-trihydroxy-2'-oxopentyl)-amino-4-oxopyrimidine <=> 7,8-Dihydroneopterin 3'-triphosphate. Reaction R04639 (Gch1), as in step 4 of module M00842.
5. 7,8-Dihydroneopterin 3'-triphosphate <=> Dihydroneopterin phosphate. Reaction R04638. No gene is listed for this step.
6. Dihydroneopterin phosphate <=> 7,8-Dihydroneopterin. Reaction R04621. No gene is listed for this step.
Alternative to steps 5-6: 7,8-Dihydroneopterin 3'-triphosphate <=> 7,8-Dihydroneopterin. 7,8-Dihydroneopterin 3'-triphosphate + 3 H2O <=> 7,8-Dihydroneopterin + 3 Orthophosphate (R04620, EC 3.1.3.1). Catalysed by alkaline phosphatase: Alpl (100718683), 100724677, 100724954.
7. 7,8-Dihydroneopterin <=> 6-(Hydroxymethyl)-7,8-dihydropterin. Reaction R03504. No gene is listed for this step.
8. 6-(Hydroxymethyl)-7,8-dihydropterin <=> 6-Hydroxymethyl-7,8-dihydropterin diphosphate. Reaction R03503. No gene is listed for this step.
9. From the product of step 7: 6-(Hydroxymethyl)-7,8-dihydropterin <=> Dihydropteroate. Reaction R03066. No gene is listed for this step.
10. From the product of step 8: 6-Hydroxymethyl-7,8-dihydropterin diphosphate <=> Dihydropteroate. Reaction R03067. No gene is listed for this step.
11. Dihydropteroate <=> Dihydrofolate. ATP + Dihydropteroate + L-Glutamate <=> ADP + Orthophosphate + Dihydrofolate (R02237, EC 6.3.2.17). Catalysed by folylpolyglutamate synthase: Fpgs (100725303).
12. Dihydrofolate <=> Tetrahydrofolate. Tetrahydrofolate + NAD+ <=> Dihydrofolate + NADH + H+ (R00936, EC 1.5.1.3). Catalysed by dihydrofolate reductase: Dhfr (100729225). Alternatively: Tetrahydrofolate + NADP+ <=> Dihydrofolate + NADPH + H+ (R00939, EC 1.5.1.3). Catalysed by dihydrofolate reductase: Dhfr.

Leucine degradation, leucine => acetoacetate + acetyl-CoA (module M00036, partly present):
1. L-Leucine <=> 4-Methyl-2-oxopentanoate. L-Leucine + 2-Oxoglutarate <=> 4-Methyl-2-oxopentanoate + L-Glutamate (R01090, EC 2.6.1.42). Catalysed by branched-chain amino acid aminotransferase: Bcat1 (100722166), Bcat2 (100728115).
2. 4-Methyl-2-oxopentanoate + Enzyme N6-(lipoyl)lysine => [Dihydrolipoyllysine-residue (2-methylpropanoyl)transferase] S-(3-methylbutanoyl)dihydrolipoyllysine. 4-Methyl-2-oxopentanoate + Thiamin diphosphate <=> 3-Methyl-1-hydroxybutyl-ThPP + CO2 (R07601, EC 1.2.4.4). Catalysed by 2-oxoisovalerate dehydrogenase E1 component subunit alpha: Bckdha (100715185); 2-oxoisovalerate dehydrogenase E1 component subunit beta: Bckdhb (100731951). Then: 3-Methyl-1-hydroxybutyl-ThPP + Enzyme N6-(lipoyl)lysine <=> [Dihydrolipoyllysine-residue (2-methylpropanoyl)transferase] S-(3-methylbutanoyl)dihydrolipoyllysine + Thiamin diphosphate (R07602, EC 1.2.4.4). Catalysed by 2-oxoisovalerate dehydrogenase E1 component subunit alpha: Bckdha; 2-oxoisovalerate dehydrogenase E1 component subunit beta: Bckdhb.
